Biosynthesis of cofactors - Terasakiella halodenitrificans LRMN1-isolate
KEGG pathway thaf01240
Organism: Terasakiella halodenitrificans LRMN1-isolate (Prokaryotes > Bacteria > Alphaproteobacteria > Rhodospirillales)
Projected from a reference pathway through KEGG orthologs, so not all of it need apply to this organism.
Only part of this genome's gene assignments is listed here.
Class: Pathway map

## Reactions
- Cobalt-sirohydrochlorin => Cobalt-factor III. Cobalt-sirohydrochlorin + S-Adenosyl-L-methionine <=> Cobalt-factor III + S-Adenosyl-L-homocysteine (R05808, EC 2.1.1.151). Catalysed by precorrin-2/cobalt-factor-2 C20-methyltransferase: cobI (ACNI26_04155).
- Cobalt-factor III => Cobalt-precorrin 4. S-Adenosyl-L-methionine + Cobalt-factor III + Reduced acceptor <=> S-Adenosyl-L-homocysteine + Cobalt-precorrin 4 + Acceptor (R11580, EC 2.1.1.272). Catalysed by cobalt-precorrin 5A hydrolase / cobalt-factor III methyltransferase / precorrin-3B C17-methyltransferase: cobJ (ACNI26_04160).
- Cobalt-precorrin 5A => Cobalt-precorrin 5B. Cobalt-precorrin 5A + H2O <=> Cobalt-precorrin 5B + Acetaldehyde (R07772, EC 3.7.1.12). Catalysed by cobalt-precorrin 5A hydrolase / cobalt-factor III methyltransferase / precorrin-3B C17-methyltransferase: cobJ.
- Precorrin 2 => Precorrin 3A. S-Adenosyl-L-methionine + Precorrin 2 <=> S-Adenosyl-L-homocysteine + Precorrin 3A + H+ (R03948, EC 2.1.1.130). Catalysed by precorrin-2/cobalt-factor-2 C20-methyltransferase: cobI.
- Precorrin 3B => Precorrin 4. S-Adenosyl-L-methionine + Precorrin 3B <=> S-Adenosyl-L-homocysteine + Precorrin 4 (R05180, EC 2.1.1.131). Catalysed by cobalt-precorrin 5A hydrolase / cobalt-factor III methyltransferase / precorrin-3B C17-methyltransferase: cobJ.
- Malonyl-[acp] methyl ester => 3-Ketoglutaryl-[acp] methyl ester. Malonyl-[acp] methyl ester + Malonyl-[acyl-carrier protein] <=> 3-Ketoglutaryl-[acp] methyl ester + CO2 + Acyl-carrier protein (R10115, EC 2.3.1.179). Catalysed by 3-oxoacyl-[acyl-carrier-protein] synthase II: fabF (ACNI26_06650).
- Glutaryl-[acp] methyl ester => 3-Ketopimeloyl-[acp] methyl ester. Glutaryl-[acp] methyl ester + Malonyl-[acyl-carrier protein] <=> 3-Ketopimeloyl-[acp] methyl ester + CO2 + Acyl-carrier protein (R10119, EC 2.3.1.179). Catalysed by 3-oxoacyl-[acyl-carrier-protein] synthase II: fabF.
- GTP => 2,5-Diamino-6-(5-phospho-D-ribosylamino)pyrimidin-4(3H)-one. GTP + 4 H2O <=> Formate + 2,5-Diamino-6-(5-phospho-D-ribosylamino)pyrimidin-4(3H)-one + 2 Orthophosphate (R00425, EC 3.5.4.25). Catalysed by 3,4-dihydroxy 2-butanone 4-phosphate synthase / GTP cyclohydrolase II: ribB (ACNI26_10715).
- D-Ribulose 5-phosphate => L-3,4-Dihydroxybutan-2-one 4-phosphate. D-Ribulose 5-phosphate <=> L-3,4-Dihydroxybutan-2-one 4-phosphate + Formate (R07281, EC 4.1.99.12). Catalysed by 3,4-dihydroxy 2-butanone 4-phosphate synthase / GTP cyclohydrolase II: ribB.
- O-Phospho-4-hydroxy-L-threonine => 2-Amino-3-oxo-4-phosphonooxybutyrate. O-Phospho-4-hydroxy-L-threonine + NAD+ <=> 2-Amino-3-oxo-4-phosphonooxybutyrate + NADH + H+ (R05681, EC 1.1.1.262). Catalysed by 4-hydroxythreonine-4-phosphate dehydrogenase: pdxA (ACNI26_12770).
- 2-Amino-3-oxo-4-phosphonooxybutyrate => 3-Amino-2-oxopropyl phosphate. 2-Amino-3-oxo-4-phosphonooxybutyrate <=> 3-Amino-2-oxopropyl phosphate + CO2 (R07406, EC 1.1.1.262). Catalysed by 4-hydroxythreonine-4-phosphate dehydrogenase: pdxA.
